Fatty acid synthesis in an organism or community that the file does not name
Subsystem of SRR9220198.asm1 (Gibbons-Lab/2021_microbiome_course_data), a genome-scale metabolic model of an organism or community that the file does not name. It holds 4 reactions and 1 gene.
The model file names no subsystems; reactions are grouped by the subsystem or pathway that their identifiers have in BiGG, VMH, KEGG or MetaCyc, so a group may be only a fragment of its pathway.

reaction | equation | compartment | EC | gene rule | PMID
Fatty acid biosynthesis (n-C14:1) | Dodecanoyl-ACP (n-C12:0ACP) + 2 H+ + Malonyl-[acyl-carrier protein] + NADPH => Acyl carrier protein + CO2 + H2O + NADP+ + Cis-tetradec-7-enoyl-[acyl-carrier protein] (n-C14:1) | cytosol | - | - | -
B-ketoacyl synthetase (octadecanoate) | Acetyl-CoA + 23 H+ + 8 Malonyl CoA + 16 NADPH => 8 CO2 + 9 CoA + 7 H2O + 16 NADP+ + Octadecanoate (n-C18:0) | cytosol | 2.3.1.41 | k141_2_317 | -
B-ketoacyl synthetase (n-C18:1) | Acetyl-CoA + 22 H+ + 8 Malonyl CoA + 15 NADPH => 8 CO2 + 9 CoA + 7 H2O + 15 NADP+ + Octadecenoate (n-C18:1) | cytosol | - | k141_2_317 | -
B-ketoacyl synthetase (n-C16:1) | Acetyl-CoA + 19 H+ + 7 Malonyl CoA + 13 NADPH => 7 CO2 + 8 CoA + 6 H2O + Hexadecenoate (n-C16:1) + 13 NADP+ | cytosol | - | k141_2_317 | -